1975706.0 (lanl/friendlyNets): Valine, leucine and isoleucine degradation
Organism: Streptococcus sp. FDAARGOS_256
3 reactions and 1 gene.
The model file names no subsystems; reactions are grouped by the subsystem or pathway that their identifiers have in BiGG, VMH, KEGG or MetaCyc, so a group may be only a fragment of its pathway.

1. L-Isoleucine:2-oxoglutarate aminotransferase, EC 2.6.1.42
   L-Isoleucine + 2-Oxoglutarate ⇌ 3MOP + L-Glutamate  (cytosol)
   Genes: WP_084921803.1

2. L-Valine:2-oxoglutarate aminotransferase, EC 2.6.1.42, 2.6.1.6
   L-Valine + 2-Oxoglutarate ⇌ L-Glutamate + 3-Methyl-2-oxobutanoate  (cytosol)
   Genes: WP_084921803.1

3. L-Leucine:2-oxoglutarate aminotransferase, EC 2.6.1.42, 2.6.1.6, 2.6.1.67
   2-Oxoglutarate + L-Leucine ⇌ 4MOP + L-Glutamate  (cytosol)
   Genes: WP_084921803.1